Peptidoglycan biosynthesis in Campylobacter hominis (strain ATCC BAA-381 / LMG 19568 / NCTC 13146 / CH001A)
Subsystem of Path2Models BMID000000141160, a genome-scale metabolic model of Campylobacter hominis (strain ATCC BAA-381 / LMG 19568 / NCTC 13146 / CH001A). It holds 15 reactions and 20 genes.
The model assigns no subsystems; reactions are grouped by the KEGG pathway of their KEGG reaction, so a group may be only a fragment of its pathway. Arrows are two-way because the pipeline did not curate directions.

1. UDP-N-acetylmuramoyl-L-alanyl-D-glutamyl-meso-2,6-diaminoheptanedioate:D-alanyl-D-alanine ligase(ADP-forming) (MNXR5251_i), EC 6.3.2.10, 6.3.2.15
   H(+) + UDP-N-acetylmuramoyl-L-alanyl-D-glutamyl-6-carboxy-L-lysyl-D-alanyl-D-alanine + ADP + phosphate <=> UDP-N-acetylmuramoyl-L-alanyl-D-gamma-glutamyl-meso-2,6-diaminoheptanedioate(4-) + ATP + D-alanyl-D-alanine  (intracellular)
   Genes: CHAB381_0931 or MetaCyc_GHCX_935_MONOMER
   KEGG R04617

2. D-alanine:D-alanine ligase (ADP-forming) (MNXR614_i), EC 6.3.2.4
   H(+) + D-alanyl-D-alanine + ADP + phosphate <=> 2 D-alanine zwitterion + ATP  (intracellular)
   Genes: CHAB381_0572 or MetaCyc_GHCX_577_MONOMER
   KEGG R01150

3. UDP-N-acetylmuramoyl-L-alanyl-D-glutamyl-L-lysine:alanyl-D-alanine ligase (ADP-forming) (MNXR56012_i), EC 6.3.2.10
   H(+) + ADP + UDP-N-acetyl-alpha-D-muramoyl-L-alanyl-gamma-D-glutamyl-L-lysyl-D-alanyl-D-alanine + phosphate <=> ATP + D-alanyl-D-alanine + UDP-N-acetylmuramoyl-L-alanyl-D-gamma-glutamyl-L-lysine(3-)  (intracellular)
   Genes: CHAB381_0931
   KEGG R04573

4. UDP-N-acetylmuramoyl-L-alanyl-D-glutamate:(L)-meso-2,6-diaminoheptanedioate gamma-ligase (ADP-forming) (MNXR5186_i), EC 6.3.2.13
   H(+) + UDP-N-acetylmuramoyl-L-alanyl-D-gamma-glutamyl-meso-2,6-diaminoheptanedioate(4-) + ADP + phosphate <=> ATP + meso-2,6-diaminopimelic acid dizwitterion + UDP-N-acetylmuramoyl-L-alanyl-D-glutamate(4-)  (intracellular)
   Genes: CHAB381_0197 or MetaCyc_GHCX_199_MONOMER
   KEGG R02788

5. UDP-N-acetylmuramoyl-L-alanine:D-glutamate ligase(ADP-forming) (MNXR5205_i), EC 6.3.2.9
   H(+) + ADP + phosphate + UDP-N-acetylmuramoyl-L-alanyl-D-glutamate(4-) <=> UDP-N-acetylmuramoyl-L-alaninate(3-) + ATP + D-glutamate  (intracellular)
   Genes: CHAB381_1595 or MetaCyc_GHCX_1600_MONOMER
   KEGG R02783

6. UDP-N-acetylmuramate:L-alanine ligase (ADP-forming) (MNXR55986_i), EC 6.3.2.8
   H(+) + UDP-N-acetylmuramoyl-L-alaninate(3-) + ADP + phosphate <=> ATP + L-alanine zwitterion + UDP-N-acetyl-alpha-D-muramate  (intracellular)
   Genes: CHAB381_1690 or MetaCyc_GHCX_1695_MONOMER
   KEGG R03193

7. UDP-N-acetylmuramate:NADP+ oxidoreductase (MNXR56251_i), EC 1.1.1.158
   H(+) + NADH(2-) + UDP-N-acetyl-3-O-(1-carboxylatovinyl)-alpha-D-glucosamine <=> UDP-N-acetyl-alpha-D-muramate + NAD(+)  (intracellular)
   Genes: CHAB381_0339
   KEGG R03191

8. UDP-N-acetylmuramate:NADP+ oxidoreductase (MNXR55988_i), EC 1.1.1.158
   H(+) + UDP-N-acetyl-3-O-(1-carboxylatovinyl)-alpha-D-glucosamine + NADPH <=> NADP(+) + UDP-N-acetyl-alpha-D-muramate  (intracellular)
   Genes: CHAB381_0339 or MetaCyc_GHCX_341_MONOMER
   KEGG R03192

9. undecaprenyl-diphosphate phosphohydrolase (MNXR56541_i), EC 3.6.1.27
   H2O + Undecaprenyl diphosphate <=> H(+) + ditrans,octacis-undecaprenyl phosphate + phosphate  (intracellular)
   Genes: CHAB381_0437
   KEGG R05627

10. UDPMurAc(oyl-L-Ala-D-gamma-Glu-L-Lys-D-Ala-D-Ala):undecaprenyl-phosphate phospho-N-acetylmuramoyl-pentapeptide-transferase (MNXR59903_i), EC 2.7.8.13
   undecaprenyldiphosphonato-N-acetylmuramoyl-L-alanyl-D-gamma-glutamyl-L-lysyl-D-alanyl-D-alanine + UMP(2-) <=> UDP-N-acetyl-alpha-D-muramoyl-L-alanyl-gamma-D-glutamyl-L-lysyl-D-alanyl-D-alanine + ditrans,octacis-undecaprenyl phosphate  (intracellular)
   Genes: CHAB381_1594
   KEGG R05629

11. UDP-N-acetylmuramoyl-L-alanyl-gamma-D-glutamyl-meso-2,6-diaminopimeloyl-D-alanyl-D-alanine:undecaprenyl-phosphate phospho-N-acetylmuramoyl-pentapeptide-transferase (MNXR36199_i), EC 2.7.8.13
   UDP-N-acetylmuramoyl-L-alanyl-D-glutamyl-6-carboxy-L-lysyl-D-alanyl-D-alanine + ditrans,octacis-undecaprenyl phosphate <=> N-acetylmuramoyl-L-alanyl-D-glutamyl-meso-2,6-diaminopimelyl-D-alanyl-D-alanine-diphosphoundecaprenol + UMP(2-)  (intracellular)
   Genes: CHAB381_1594 or MetaCyc_GHCX_1599_MONOMER
   KEGG R05630

12. UDP-N-acetyl-D-glucosamine:undecaprenyl-diphospho-N-acetylmuramoyl-L-alanyl-gamma-D-glutamyl-meso-2,6-diaminopimeloyl-D-alanyl-D-alanine 4-beta-N-acetylglucosaminlytransferase (MNXR55985_i), EC 2.4.1.227
   H(+) + N-acetylmuramoyl-L-alanyl-D-glutamyl-meso-2,6-diaminopimelyl-D-alanyl-D-alanine-diphosphoundecaprenyl-N-acetylglucosamine + UDP <=> N-acetylmuramoyl-L-alanyl-D-glutamyl-meso-2,6-diaminopimelyl-D-alanyl-D-alanine-diphosphoundecaprenol + UDP-N-acetyl-alpha-D-glucosamine(2-)  (intracellular)
   Genes: CHAB381_1048 or MetaCyc_GHCX_1052_MONOMER
   KEGG R05032, R06174

13. Phosphoenolpyruvate:UDP-N-acetyl-D-glucosamine 1-carboxyvinyl-transferase (MNXR55980_i), EC 2.5.1.7
   UDP-N-acetyl-alpha-D-glucosamine(2-) + phosphoenolpyruvate <=> UDP-N-acetyl-3-O-(1-carboxylatovinyl)-alpha-D-glucosamine + phosphate  (intracellular)
   Genes: CHAB381_0919 or MetaCyc_GHCX_923_MONOMER
   KEGG R00660

14. UDP-N-acetyl-D-glucosamine:N-acetyl-alpha-D-muramyl(oyl-L-Ala-gamma-D-Glu-L-Lys-D-Ala-D-Ala)-diphosphoundecaprenol 4-beta-N-acetylglucosaminlytransferase (MNXR55984_i), EC 2.4.1.227
   H(+) + undecaprenyldiphosphonato-N-acetyl-(N-acetylglucosaminyl)muramoyl-L-alanyl-gamma-D-glutamyl-L-lysyl-D-alanyl-D-alanine + UDP <=> undecaprenyldiphosphonato-N-acetylmuramoyl-L-alanyl-D-gamma-glutamyl-L-lysyl-D-alanyl-D-alanine + UDP-N-acetyl-alpha-D-glucosamine(2-)  (intracellular)
   Genes: CHAB381_1048 or MetaCyc_GHCX_1052_MONOMER
   KEGG R05662, R06173

15. ATP:undecaprenol phosphotransferase (MNXR33795_i), EC 2.7.1.66
   H(+) + ADP + ditrans,octacis-undecaprenyl phosphate <=> ATP + di-trans,poly-cis-undecaprenol  (intracellular)
   Genes: MetaCyc_GHCX_440_MONOMER
   KEGG R05626

Genes: CHAB381_0931, MetaCyc_GHCX_935_MONOMER, CHAB381_0197, MetaCyc_GHCX_199_MONOMER, CHAB381_1690, MetaCyc_GHCX_1695_MONOMER, CHAB381_1595, MetaCyc_GHCX_1600_MONOMER, CHAB381_0572, MetaCyc_GHCX_577_MONOMER, CHAB381_0919, MetaCyc_GHCX_923_MONOMER, CHAB381_0339, MetaCyc_GHCX_341_MONOMER, CHAB381_0437, CHAB381_1048, MetaCyc_GHCX_1052_MONOMER, CHAB381_1594, MetaCyc_GHCX_1599_MONOMER, MetaCyc_GHCX_440_MONOMER